One subsystem of Model Exported from COBRA Toolbox (emilpaulitz/PCM), a genome-scale metabolic model of an organism or community that the file does not name: 6 reactions and 1 gene.

1. 2-isopentenyl-diphosphate:AMP delta2-isopentenyltransferase, EC 2.5.1.27
   Adenosine 5-monophosphate + 2 H+, proton + Dimethylallyl_diphosphate -> Diphosphate, Pyrophosphate + N6-Prenyladenosine 5'-phosphate  (chloroplast)

2. isopentenyladenosine-5'-monophosphate,NADPH---hemoprotein reductase:oxygen oxidoreductase (trans-zeatin-riboside-monophosphate-forming), EC 1.14.13.-
   O2, oxygen + H+, proton + [Reduced NADPH---hemoprotein reductase] + N6-Prenyladenosine 5'-phosphate <-> H2O, water + [Oxidized NADPH---hemoprotein reductase] + trans-Zeatin riboside monophosphate  (chloroplast)

3. trans-Zeatin riboside monophosphate dephosphorylation
   H2O, water + trans-Zeatin riboside monophosphate <-> Orthophosphate + 2 H+, proton + trans-Zeatin riboside  (chloroplast)

4. dimethylallyl-diphosphate:ADP dimethylallyltransferase, EC 2.5.1.112
   Adenosine 5-diphosphate + 3 H+, proton + Dimethylallyl_diphosphate -> Diphosphate, Pyrophosphate + N6-Prenyladenosine 5'-diphosphate  (chloroplast)
   Genes: ATws_4_1G33240

5. dimethylallyl-diphosphate:ATP dimethylallyltransferase, EC 2.5.1.112
   Adenosine 5-triphosphate + 4 H+, proton + Dimethylallyl_diphosphate -> Diphosphate, Pyrophosphate + N6-Prenyladenosine 5'-triphosphate  (chloroplast)
   Genes: ATws_4_1G33240

6. trans-zeatin riboside transporter, precursor for zeatin/cytokininin production
   trans-Zeatin riboside [chloroplast] -> trans-Zeatin riboside [cytosol]

Subsystem: cytokinin biosynthesis